# Biosynthesis of amino acids - Temperatibacter marinus
KEGG pathway tmk01230
Organism: Temperatibacter marinus (Prokaryotes > Bacteria > Alphaproteobacteria > Temperatibacter)
Projected from a reference pathway through KEGG orthologs, so not all of it need apply to this organism.
Class: Pathway map

This map presents a modular architecture of the biosynthesis pathways of twenty amino acids, which may be viewed as consisting of the core part and its extensions. The core part is the KEGG module for conversion of three-carbon compounds from glyceraldehyde-3P to pyruvate, together with the pathways around serine and glycine. This KEGG module is the most conserved one in the KEGG MODULE database and is found in almost all the completely sequenced genomes. The extensions are the pathways containing the reaction modules RM001, RM033, RM032, and RM002 for biosynthesis of branched-chain amino acids (left) and basic amino acids (bottom), and the pathways for biosynthesis of histidine and aromatic amino acids (top right). It is interesting to note that the so-called essential amino acids that cannot be synthesized in human and other organisms generally appear in these extensions. Furthermore, the bottom extension of basic amino acids appears to be most divergent containing multiple pathways for lysine biosynthesis and multiple gene sets for arginine biosynthesis.

Valine/isoleucine biosynthesis, pyruvate => valine / 2-oxobutanoate => isoleucine (module M00019, complete in this genome):
Step 1: Pyruvate => (S)-2-Acetolactate. (S)-2-Acetolactate + CO2 <=> 2 Pyruvate (R00226, EC 2.2.1.6). Catalysed by acetolactate synthase I/II/III large subunit: QGN29_00935, QGN29_08780, QGN29_11010; acetolactate synthase I/III small subunit: ilvN (QGN29_11015).
Step 2: (S)-2-Acetolactate <=> 3-Hydroxy-3-methyl-2-oxobutanoic acid (R05071, EC 1.1.1.86). Catalysed by ketol-acid reductoisomerase: ilvC (QGN29_11020).
Step 3: 3-Hydroxy-3-methyl-2-oxobutanoic acid => (R)-2,3-Dihydroxy-3-methylbutanoate. (R)-2,3-Dihydroxy-3-methylbutanoate + NADP+ <=> 3-Hydroxy-3-methyl-2-oxobutanoic acid + NADPH + H+ (R04440, EC 1.1.1.86). Catalysed by ketol-acid reductoisomerase: ilvC.
- Alternative to steps 2-3: (S)-2-Acetolactate => (R)-2,3-Dihydroxy-3-methylbutanoate. (R)-2,3-Dihydroxy-3-methylbutanoate + NADP+ <=> (S)-2-Acetolactate + NADPH + H+ (R04439, EC 1.1.1.86). Catalysed by ketol-acid reductoisomerase: ilvC.
Step 4: (R)-2,3-Dihydroxy-3-methylbutanoate => 3-Methyl-2-oxobutanoic acid. (R)-2,3-Dihydroxy-3-methylbutanoate <=> 3-Methyl-2-oxobutanoic acid + H2O (R04441, EC 4.2.1.9). Catalysed by dihydroxy-acid dehydratase: ilvD (QGN29_08995).
Step 5: 3-Methyl-2-oxobutanoic acid <=> L-Valine. L-Valine + 2-Oxoglutarate <=> 3-Methyl-2-oxobutanoic acid + L-Glutamate (R01214, EC 2.6.1.42). Catalysed by branched-chain amino acid aminotransferase: QGN29_00520, QGN29_02545.
Step 6: New starting compound: 2-Oxobutanoate => (S)-2-Aceto-2-hydroxybutanoate. Pyruvate + 2-Oxobutanoate <=> (S)-2-Aceto-2-hydroxybutanoate + CO2 (R08648, EC 2.2.1.6). Catalysed by acetolactate synthase I/II/III large subunit: QGN29_00935, QGN29_08780, QGN29_11010; acetolactate synthase I/III small subunit: ilvN.
Step 7: (S)-2-Aceto-2-hydroxybutanoate <=> (R)-3-Hydroxy-3-methyl-2-oxopentanoate (R05069, EC 1.1.1.86). Catalysed by ketol-acid reductoisomerase: ilvC.
Step 8: (R)-3-Hydroxy-3-methyl-2-oxopentanoate => (R)-2,3-Dihydroxy-3-methylpentanoate. (R)-2,3-Dihydroxy-3-methylpentanoate + NADP+ <=> (R)-3-Hydroxy-3-methyl-2-oxopentanoate + NADPH + H+ (R05068, EC 1.1.1.86). Catalysed by ketol-acid reductoisomerase: ilvC.
Step 9: (R)-2,3-Dihydroxy-3-methylpentanoate => (S)-3-Methyl-2-oxopentanoic acid. (R)-2,3-Dihydroxy-3-methylpentanoate <=> (S)-3-Methyl-2-oxopentanoic acid + H2O (R05070, EC 4.2.1.9). Catalysed by dihydroxy-acid dehydratase: ilvD.
Step 10: (S)-3-Methyl-2-oxopentanoic acid <=> L-Isoleucine. L-Isoleucine + 2-Oxoglutarate <=> (S)-3-Methyl-2-oxopentanoic acid + L-Glutamate (R02199, EC 2.6.1.42). Catalysed by branched-chain amino acid aminotransferase: QGN29_00520, QGN29_02545.

Lysine biosynthesis, succinyl-DAP pathway, aspartate => lysine (module M00016, complete in this genome):
Step 1: L-Aspartate => 4-Phospho-L-aspartate. ATP + L-Aspartate <=> ADP + 4-Phospho-L-aspartate (R00480, EC 2.7.2.4). Catalysed by aspartate kinase: QGN29_07335.
Step 2: 4-Phospho-L-aspartate => L-Aspartate 4-semialdehyde. L-Aspartate 4-semialdehyde + Orthophosphate + NADP+ <=> 4-Phospho-L-aspartate + NADPH + H+ (R02291, EC 1.2.1.11). Catalysed by aspartate-semialdehyde dehydrogenase: QGN29_09770.
Step 3: L-Aspartate 4-semialdehyde => (2S,4S)-4-Hydroxy-2,3,4,5-tetrahydrodipicolinate. L-Aspartate 4-semialdehyde + Pyruvate <=> (2S,4S)-4-Hydroxy-2,3,4,5-tetrahydrodipicolinate + H2O (R10147, EC 4.3.3.7). Catalysed by 4-hydroxy-tetrahydrodipicolinate synthase: dapA (QGN29_12900).
Step 4: (2S,4S)-4-Hydroxy-2,3,4,5-tetrahydrodipicolinate => 2,3,4,5-Tetrahydrodipicolinate. 2,3,4,5-Tetrahydrodipicolinate + NAD+ + H2O <=> (2S,4S)-4-Hydroxy-2,3,4,5-tetrahydrodipicolinate + NADH + H+ (R04198, EC 1.17.1.8). Catalysed by 4-hydroxy-tetrahydrodipicolinate reductase: dapB (QGN29_04455). Alternatively: 2,3,4,5-Tetrahydrodipicolinate + NADP+ + H2O <=> (2S,4S)-4-Hydroxy-2,3,4,5-tetrahydrodipicolinate + NADPH + H+ (R04199, EC 1.17.1.8). Catalysed by 4-hydroxy-tetrahydrodipicolinate reductase: dapB.
Step 5: 2,3,4,5-Tetrahydrodipicolinate => N-Succinyl-2-L-amino-6-oxoheptanedioate. Succinyl-CoA + 2,3,4,5-Tetrahydrodipicolinate + H2O <=> CoA + N-Succinyl-2-L-amino-6-oxoheptanedioate (R04365, EC 2.3.1.117). Catalysed by 2,3,4,5-tetrahydropyridine-2,6-dicarboxylate N-succinyltransferase: dapD (QGN29_03430).
Step 6: N-Succinyl-2-L-amino-6-oxoheptanedioate => N-Succinyl-LL-2,6-diaminoheptanedioate. N-Succinyl-LL-2,6-diaminoheptanedioate + 2-Oxoglutarate <=> N-Succinyl-2-L-amino-6-oxoheptanedioate + L-Glutamate (R04475, EC 2.6.1.17). Catalysed by acetylornithine/N-succinyldiaminopimelate aminotransferase: QGN29_02565.
Step 7: N-Succinyl-LL-2,6-diaminoheptanedioate => LL-2,6-Diaminoheptanedioate. N-Succinyl-LL-2,6-diaminoheptanedioate + H2O <=> Succinate + LL-2,6-Diaminoheptanedioate (R02734, EC 3.5.1.18). Catalysed by succinyl-diaminopimelate desuccinylase: dapE (QGN29_03435).
Step 8: LL-2,6-Diaminoheptanedioate <=> meso-2,6-Diaminoheptanedioate (R02735, EC 5.1.1.7). Catalysed by diaminopimelate epimerase: dapF (QGN29_08165).
Step 9: meso-2,6-Diaminoheptanedioate => L-Lysine. meso-2,6-Diaminoheptanedioate <=> L-Lysine + CO2 (R00451, EC 4.1.1.20). Catalysed by diaminopimelate decarboxylase: lysA (QGN29_06385).

Shikimate pathway, phosphoenolpyruvate + erythrose-4P => chorismate (module M00022, complete in this genome):
Step 1: Phosphoenolpyruvate + D-Erythrose 4-phosphate => 2-Dehydro-3-deoxy-D-arabino-heptonate 7-phosphate. Phosphoenolpyruvate + D-Erythrose 4-phosphate + H2O <=> 2-Dehydro-3-deoxy-D-arabino-heptonate 7-phosphate + Orthophosphate (R01826, EC 2.5.1.54). Catalysed by 3-deoxy-7-phosphoheptulonate synthase: QGN29_13645.
Step 2: 2-Dehydro-3-deoxy-D-arabino-heptonate 7-phosphate => 3-Dehydroquinate. 2-Dehydro-3-deoxy-D-arabino-heptonate 7-phosphate <=> 3-Dehydroquinate + Orthophosphate (R03083, EC 4.2.3.4). Catalysed by 3-dehydroquinate synthase: aroB (QGN29_06135).
Step 3: 3-Dehydroquinate => 3-Dehydroshikimate. 3-Dehydroquinate <=> 3-Dehydroshikimate + H2O (R03084, EC 4.2.1.10). Catalysed by 3-dehydroquinate dehydratase II: aroQ (QGN29_12090).
Step 4: 3-Dehydroshikimate => Shikimate. Shikimate + NADP+ <=> 3-Dehydroshikimate + NADPH + H+ (R02413, EC 1.1.1.25). Catalysed by shikimate dehydrogenase: QGN29_04650.
Step 5: Shikimate => Shikimate 3-phosphate. ATP + Shikimate <=> ADP + Shikimate 3-phosphate (R02412, EC 2.7.1.71). Catalysed by shikimate kinase: QGN29_06140.
Step 6: Shikimate 3-phosphate => 5-O-(1-Carboxyvinyl)-3-phosphoshikimate. Phosphoenolpyruvate + Shikimate 3-phosphate <=> Orthophosphate + 5-O-(1-Carboxyvinyl)-3-phosphoshikimate (R03460, EC 2.5.1.19). Catalysed by 3-phosphoshikimate 1-carboxyvinyltransferase: aroA (QGN29_05545).
Step 7: 5-O-(1-Carboxyvinyl)-3-phosphoshikimate => Chorismate. 5-O-(1-Carboxyvinyl)-3-phosphoshikimate <=> Chorismate + Orthophosphate (R01714, EC 4.2.3.5). Catalysed by chorismate synthase: aroC (QGN29_10320).

Tryptophan biosynthesis, chorismate => tryptophan (module M00023, complete in this genome):
Step 1: Chorismate => Anthranilate. Chorismate + Ammonia <=> Anthranilate + Pyruvate + H2O (R00985, EC 4.1.3.27). Catalysed by anthranilate synthase component I: trpE (QGN29_12490); anthranilate synthase component II: QGN29_12500. Alternatively: Chorismate + L-Glutamine <=> Anthranilate + Pyruvate + L-Glutamate (R00986, EC 4.1.3.27). Catalysed by anthranilate synthase component I: trpE; anthranilate synthase component II: QGN29_12500.
Step 2: Anthranilate => N-(5-Phospho-D-ribosyl)anthranilate. N-(5-Phospho-D-ribosyl)anthranilate + Diphosphate <=> Anthranilate + 5-Phospho-alpha-D-ribose 1-diphosphate (R01073, EC 2.4.2.18). Catalysed by anthranilate phosphoribosyltransferase: trpD (QGN29_12505).
Step 3: N-(5-Phospho-D-ribosyl)anthranilate <=> 1-(2-Carboxyphenylamino)-1-deoxy-D-ribulose 5-phosphate (R03509, EC 5.3.1.24). Catalysed by phosphoribosylanthranilate isomerase: QGN29_06085.
Step 4: 1-(2-Carboxyphenylamino)-1-deoxy-D-ribulose 5-phosphate => Indoleglycerol phosphate. 1-(2-Carboxyphenylamino)-1-deoxy-D-ribulose 5-phosphate <=> Indoleglycerol phosphate + CO2 + H2O (R03508, EC 4.1.1.48). Catalysed by indole-3-glycerol phosphate synthase: trpC (QGN29_12510).
Step 5: Indoleglycerol phosphate => L-Tryptophan. L-Serine + Indoleglycerol phosphate <=> L-Tryptophan + D-Glyceraldehyde 3-phosphate + H2O (R02722, EC 4.2.1.20). Catalysed by tryptophan synthase alpha chain: trpA (QGN29_06075); tryptophan synthase beta chain: trpB (QGN29_06080).

Glycolysis, core module involving three-carbon compounds (module M00002, complete in this genome):
Step 1: Glycerone phosphate <=> D-Glyceraldehyde 3-phosphate. D-Glyceraldehyde 3-phosphate <=> Glycerone phosphate (R01015, EC 5.3.1.1). Catalysed by triosephosphate isomerase (TIM): tpiA (QGN29_12480).
Step 2: D-Glyceraldehyde 3-phosphate <=> 3-Phospho-D-glyceroyl phosphate. D-Glyceraldehyde 3-phosphate + Orthophosphate + NAD+ <=> 3-Phospho-D-glyceroyl phosphate + NADH + H+ (R01061, EC 1.2.1.12). Catalysed by glyceraldehyde 3-phosphate dehydrogenase (phosphorylating): gap (QGN29_06440).
Step 3: 3-Phospho-D-glyceroyl phosphate <=> 3-Phospho-D-glycerate. ATP + 3-Phospho-D-glycerate <=> ADP + 3-Phospho-D-glyceroyl phosphate (R01512, EC 2.7.2.3). Catalysed by phosphoglycerate kinase: QGN29_06430.
Step 4: 3-Phospho-D-glycerate <=> 2-Phospho-D-glycerate. 2-Phospho-D-glycerate <=> 3-Phospho-D-glycerate (R01518, EC 5.4.2.12). Catalysed by 2,3-bisphosphoglycerate-independent phosphoglycerate mutase: gpmI (QGN29_07710).
Step 5: 2-Phospho-D-glycerate <=> Phosphoenolpyruvate. 2-Phospho-D-glycerate <=> Phosphoenolpyruvate + H2O (R00658, EC 4.2.1.11). Catalysed by enolase 1/2/3: eno (QGN29_12460).
Step 6: Phosphoenolpyruvate => Pyruvate. ATP + Pyruvate <=> ADP + Phosphoenolpyruvate (R00200, EC 2.7.1.40). Catalysed by pyruvate kinase: pyk (QGN29_09825).

Threonine biosynthesis, aspartate => homoserine => threonine (module M00018, complete in this genome):
Step 1: L-Aspartate => 4-Phospho-L-aspartate. Reaction R00480 (QGN29_07335), as in step 1 of module M00016.
Step 2: 4-Phospho-L-aspartate => L-Aspartate 4-semialdehyde. Reaction R02291 (QGN29_09770), as in step 2 of module M00016.
Step 3: L-Aspartate 4-semialdehyde => L-Homoserine. L-Homoserine + NAD+ <=> L-Aspartate 4-semialdehyde + NADH + H+ (R01773, EC 1.1.1.3). Catalysed by homoserine dehydrogenase: QGN29_10240. Alternatively: L-Homoserine + NADP+ <=> L-Aspartate 4-semialdehyde + NADPH + H+ (R01775, EC 1.1.1.3). Catalysed by homoserine dehydrogenase: QGN29_10240.
Step 4: L-Homoserine => O-Phospho-L-homoserine. ATP + L-Homoserine <=> ADP + O-Phospho-L-homoserine (R01771, EC 2.7.1.39). Catalysed by homoserine kinase type II: thrB (QGN29_14050).
Step 5: O-Phospho-L-homoserine => L-Threonine. O-Phospho-L-homoserine + H2O <=> L-Threonine + Orthophosphate (R01466, EC 4.2.3.1). Catalysed by threonine synthase: thrC (QGN29_00830), QGN29_08095.

Ornithine biosynthesis, glutamate => ornithine (module M00028, complete in this genome):
Step 1: L-Glutamate => N-Acetyl-L-glutamate. Acetyl-CoA + L-Glutamate <=> CoA + N-Acetyl-L-glutamate (R00259, EC 2.3.1.1). Catalysed by glutamate N-acetyltransferase / amino-acid N-acetyltransferase: argJ (QGN29_02865).
Step 2: N-Acetyl-L-glutamate => N-Acetyl-L-glutamate 5-phosphate. ATP + N-Acetyl-L-glutamate <=> ADP + N-Acetyl-L-glutamate 5-phosphate (R02649, EC 2.7.2.8). Catalysed by acetylglutamate kinase: argB (QGN29_03410).
Step 3: N-Acetyl-L-glutamate 5-phosphate => N-Acetyl-L-glutamate 5-semialdehyde. N-Acetyl-L-glutamate 5-semialdehyde + Orthophosphate + NADP+ <=> N-Acetyl-L-glutamate 5-phosphate + NADPH + H+ (R03443, EC 1.2.1.38). Catalysed by N-acetyl-gamma-glutamyl-phosphate reductase: argC (QGN29_11635).
Step 4: N-Acetyl-L-glutamate 5-semialdehyde => N-Acetylornithine. N-Acetylornithine + 2-Oxoglutarate <=> N-Acetyl-L-glutamate 5-semialdehyde + L-Glutamate (R02283, EC 2.6.1.11). Catalysed by acetylornithine/N-succinyldiaminopimelate aminotransferase: QGN29_02565.
Step 5: N-Acetylornithine => L-Ornithine. N-Acetylornithine + L-Glutamate <=> L-Ornithine + N-Acetyl-L-glutamate (R02282, EC 2.3.1.35). Catalysed by glutamate N-acetyltransferase / amino-acid N-acetyltransferase: argJ.

Pentose phosphate pathway, non-oxidative phase, fructose-6P => ribose-5P (module M00007, complete in this genome):
Step 1: D-Fructose 6-phosphate + D-Glyceraldehyde 3-phosphate <=> D-Erythrose 4-phosphate + D-Xylulose 5-phosphate (R01067, EC 2.2.1.1). Catalysed by transketolase: tkt (QGN29_06445).
Step 2: D-Erythrose 4-phosphate + D-Fructose 6-phosphate <=> Sedoheptulose 7-phosphate + D-Glyceraldehyde 3-phosphate. Sedoheptulose 7-phosphate + D-Glyceraldehyde 3-phosphate <=> D-Erythrose 4-phosphate + D-Fructose 6-phosphate (R08575, EC 2.2.1.2). Catalysed by transaldolase: fsa (QGN29_06205).
Step 3: Sedoheptulose 7-phosphate + D-Glyceraldehyde 3-phosphate <=> D-Ribose 5-phosphate + D-Xylulose 5-phosphate (R01641, EC 2.2.1.1). Catalysed by transketolase: tkt.
Step 4: D-Xylulose 5-phosphate <=> D-Ribulose 5-phosphate. D-Ribulose 5-phosphate <=> D-Xylulose 5-phosphate (R01529, EC 5.1.3.1). Catalysed by ribulose-phosphate 3-epimerase: rpe (QGN29_06990).
Step 5: D-Ribulose 5-phosphate <=> D-Ribose 5-phosphate. D-Ribose 5-phosphate <=> D-Ribulose 5-phosphate (R01056, EC 5.3.1.6). Catalysed by ribose 5-phosphate isomerase B: rpiB (QGN29_11760).

Serine biosynthesis, glycerate-3P => serine (module M00020, complete in this genome):
Step 1: 3-Phospho-D-glycerate <=> 3-Phosphonooxypyruvate. 3-Phospho-D-glycerate + NAD+ <=> 3-Phosphonooxypyruvate + NADH + H+ (R01513, EC 1.1.1.95). Catalysed by D-3-phosphoglycerate dehydrogenase / 2-oxoglutarate reductase: serA (QGN29_01930).
Step 2: 3-Phosphonooxypyruvate <=> O-Phospho-L-serine. O-Phospho-L-serine + 2-Oxoglutarate <=> 3-Phosphonooxypyruvate + L-Glutamate (R04173, EC 2.6.1.52). Catalysed by phosphoserine aminotransferase: QGN29_01935.
Step 3: O-Phospho-L-serine => L-Serine. O-Phospho-L-serine + H2O <=> L-Serine + Orthophosphate (R00582, EC 3.1.3.3). Catalysed by phosphoserine phosphatase: serB (QGN29_11000).

Citrate cycle, first carbon oxidation, oxaloacetate => 2-oxoglutarate (module M00010, complete in this genome):
Step 1: Oxaloacetate + Acetyl-CoA => Citrate. Citrate + CoA <=> Acetyl-CoA + H2O + Oxaloacetate (R00351, EC 2.3.3.1). Catalysed by citrate synthase: QGN29_12535.
Step 2: Citrate => Isocitrate. Citrate <=> cis-Aconitate + H2O (R01325, EC 4.2.1.3). Catalysed by aconitate hydratase 2 / 2-methylisocitrate dehydratase: QGN29_04505. Then: Isocitrate <=> cis-Aconitate + H2O (R01900, EC 4.2.1.3). Catalysed by aconitate hydratase 2 / 2-methylisocitrate dehydratase: QGN29_04505. Alternatively: Citrate <=> Isocitrate (R01324, EC 4.2.1.3). Catalysed by aconitate hydratase 2 / 2-methylisocitrate dehydratase: QGN29_04505.
Step 3: Isocitrate => 2-Oxoglutarate. Isocitrate + NADP+ <=> Oxalosuccinate + NADPH + H+ (R01899, EC 1.1.1.42). Catalysed by isocitrate dehydrogenase: QGN29_11395. Then: Oxalosuccinate <=> 2-Oxoglutarate + CO2 (R00268, EC 1.1.1.42). Catalysed by isocitrate dehydrogenase: QGN29_11395. Alternatively: Isocitrate + NADP+ <=> 2-Oxoglutarate + CO2 + NADPH + H+ (R00267, EC 1.1.1.42). Catalysed by isocitrate dehydrogenase: QGN29_11395.

Proline biosynthesis, glutamate => proline (module M00015, complete in this genome):
Step 1: L-Glutamate => L-Glutamyl 5-phosphate. ATP + L-Glutamate <=> ADP + L-Glutamyl 5-phosphate (R00239, EC 2.7.2.11). Catalysed by glutamate 5-kinase: proB (QGN29_07735).
Step 2: L-Glutamyl 5-phosphate => L-Glutamate 5-semialdehyde. L-Glutamate 5-semialdehyde + Orthophosphate + NADP+ <=> L-Glutamyl 5-phosphate + NADPH + H+ (R03313, EC 1.2.1.41). Catalysed by glutamate-5-semialdehyde dehydrogenase: QGN29_07730.
Step 3: L-Glutamate 5-semialdehyde => (S)-1-Pyrroline-5-carboxylate. L-Glutamate 5-semialdehyde <=> (S)-1-Pyrroline-5-carboxylate + H2O (R03314). Non-enzymatic.
Step 4: (S)-1-Pyrroline-5-carboxylate => L-Proline. L-Proline + NADP+ <=> (S)-1-Pyrroline-5-carboxylate + NADPH + H+ (R01251, EC 1.5.1.2). Catalysed by pyrroline-5-carboxylate reductase: proC (QGN29_08875).

Arginine biosynthesis, ornithine => arginine (module M00844, complete in this genome):
Step 1: Carbamoyl phosphate + L-Ornithine => L-Citrulline. Carbamoyl phosphate + L-Ornithine <=> Orthophosphate + L-Citrulline (R01398, EC 2.1.3.3). Catalysed by ornithine carbamoyltransferase: argF (QGN29_02570).
Step 2: L-Citrulline + L-Aspartate => N-(L-Arginino)succinate. ATP + L-Citrulline + L-Aspartate <=> AMP + Diphosphate + N-(L-Arginino)succinate (R01954, EC 6.3.4.5). Catalysed by argininosuccinate synthase: QGN29_02425.
Step 3: N-(L-Arginino)succinate => L-Arginine + Fumarate. N-(L-Arginino)succinate <=> Fumarate + L-Arginine (R01086, EC 4.3.2.1). Catalysed by argininosuccinate lyase: argH (QGN29_06380).

Cysteine biosynthesis, serine => cysteine (module M00021, complete in this genome):
Step 1: L-Serine => O-Acetyl-L-serine. L-Serine + Acetyl-CoA <=> O-Acetyl-L-serine + CoA (R00586, EC 2.3.1.30). Catalysed by serine O-acetyltransferase: cysE (QGN29_00575).
Step 2: O-Acetyl-L-serine + Hydrogen sulfide => L-Cysteine. O-Acetyl-L-serine + Hydrogen sulfide <=> L-Cysteine + Acetate (R00897, EC 2.5.1.47). Catalysed by cysteine synthase: cysK (QGN29_05035), QGN29_13990.

Methionine biosynthesis, aspartate => homoserine => methionine (module M00017, partly present):
Step 1: L-Aspartate => 4-Phospho-L-aspartate. Reaction R00480 (QGN29_07335), as in step 1 of module M00016.
Step 2: 4-Phospho-L-aspartate => L-Aspartate 4-semialdehyde. Reaction R02291 (QGN29_09770), as in step 2 of module M00016.
Step 3: L-Aspartate 4-semialdehyde => L-Homoserine. Reaction R01773 (QGN29_10240), as in step 3 of module M00018. Alternatively: Reaction R01775 (QGN29_10240), as in step 3 of module M00018.
Step 4: L-Homoserine => O-Succinyl-L-homoserine. Succinyl-CoA + L-Homoserine <=> CoA + O-Succinyl-L-homoserine (R01777, EC 2.3.1.46). Catalysed by homoserine O-acetyltransferase/O-succinyltransferase: QGN29_06495.
Step 5: O-Succinyl-L-homoserine => L-Cystathionine. Reaction R03260. No gene is listed for this step.
Step 6: From the product of step 3: L-Homoserine => O-Phospho-L-homoserine. Reaction R01771 (thrB), as in step 4 of module M00018.
Step 7: O-Phospho-L-homoserine => L-Cystathionine. Reaction R13363. No gene is listed for this step.
Step 8: L-Cystathionine => L-Homocysteine. L-Cystathionine + H2O <=> L-Homocysteine + Ammonia + Pyruvate (R01286, EC 4.4.1.13). Catalysed by cysteine-S-conjugate beta-lyase: metC (QGN29_13630).
Step 9: L-Homocysteine => L-Methionine. 5-Methyltetrahydrofolate + L-Homocysteine <=> Tetrahydrofolate + L-Methionine (R00946, EC 2.1.1.13). Catalysed by 5-methyltetrahydrofolate--homocysteine methyltransferase: metH (QGN29_10985). Alternatively: 5-Methyltetrahydropteroyltri-L-glutamate + L-Homocysteine <=> Tetrahydropteroyltri-L-glutamate + L-Methionine (R04405, EC 2.1.1.14). Catalysed by 5-methyltetrahydropteroyltriglutamate--homocysteine methyltransferase: QGN29_01445.

Histidine biosynthesis, PRPP => histidine (module M00026, partly present):
Step 1: 5-Phospho-alpha-D-ribose 1-diphosphate => 1-(5-Phospho-D-ribosyl)-ATP. 1-(5-Phospho-D-ribosyl)-ATP + Diphosphate <=> ATP + 5-Phospho-alpha-D-ribose 1-diphosphate (R01071, EC 2.4.2.17). Catalysed by ATP phosphoribosyltransferase: hisG (QGN29_06580); ATP phosphoribosyltransferase regulatory subunit: QGN29_01925.
Step 2: 1-(5-Phospho-D-ribosyl)-ATP => Phosphoribosyl-AMP. 1-(5-Phospho-D-ribosyl)-ATP + H2O <=> Phosphoribosyl-AMP + Diphosphate (R04035, EC 3.6.1.31). Catalysed by phosphoribosyl-ATP pyrophosphohydrolase: QGN29_04875.
Step 3: Phosphoribosyl-AMP => 5-(5-Phospho-D-ribosylaminoformimino)-1-(5-phosphoribosyl)-imidazole-4-carboxamide. Phosphoribosyl-AMP + H2O <=> 5-(5-Phospho-D-ribosylaminoformimino)-1-(5-phosphoribosyl)-imidazole-4-carboxamide (R04037, EC 3.5.4.19). Catalysed by phosphoribosyl-AMP cyclohydrolase: hisI (QGN29_14160).
Step 4: 5-(5-Phospho-D-ribosylaminoformimino)-1-(5-phosphoribosyl)-imidazole-4-carboxamide <=> N-(5'-Phospho-D-1'-ribulosylformimino)-5-amino-1-(5''-phospho-D-ribosyl)-4-imidazolecarboxamide (R04640, EC 5.3.1.16). Catalysed by phosphoribosylformimino-5-aminoimidazole carboxamide ribotide isomerase: hisA (QGN29_04885).
Step 5: N-(5'-Phospho-D-1'-ribulosylformimino)-5-amino-1-(5''-phospho-D-ribosyl)-4-imidazolecarboxamide => D-erythro-1-(Imidazol-4-yl)glycerol 3-phosphate. N-(5'-Phospho-D-1'-ribulosylformimino)-5-amino-1-(5''-phospho-D-ribosyl)-4-imidazolecarboxamide + L-Glutamine <=> D-erythro-1-(Imidazol-4-yl)glycerol 3-phosphate + 1-(5'-Phosphoribosyl)-5-amino-4-imidazolecarboxamide + L-Glutamate (R04558, EC 4.3.2.10). Catalysed by imidazole glycerol-phosphate synthase subunit HisF: hisF (QGN29_04880); imidazole glycerol-phosphate synthase subunit HisH: hisH (QGN29_04890).
Step 6: D-erythro-1-(Imidazol-4-yl)glycerol 3-phosphate => 3-(Imidazol-4-yl)-2-oxopropyl phosphate. D-erythro-1-(Imidazol-4-yl)glycerol 3-phosphate <=> 3-(Imidazol-4-yl)-2-oxopropyl phosphate + H2O (R03457, EC 4.2.1.19). Catalysed by imidazoleglycerol-phosphate dehydratase: hisB (QGN29_04895).
Step 7: 3-(Imidazol-4-yl)-2-oxopropyl phosphate => L-Histidinol phosphate. L-Histidinol phosphate + 2-Oxoglutarate <=> 3-(Imidazol-4-yl)-2-oxopropyl phosphate + L-Glutamate (R03243, EC 2.6.1.9). Catalysed by histidinol-phosphate aminotransferase: hisC (QGN29_06500).
Step 8: L-Histidinol phosphate => L-Histidinol. Reaction R03013. No gene is listed for this step.
Step 9: L-Histidinol => L-Histidinal. L-Histidinol + NAD+ <=> L-Histidinal + NADH + H+ (R03012, EC 1.1.1.23). Catalysed by histidinol dehydrogenase: hisD (QGN29_06585).
Step 10: L-Histidinal => L-Histidine. L-Histidinal + H2O + NAD+ <=> L-Histidine + NADH + H+ (R01163, EC 1.1.1.23). Catalysed by histidinol dehydrogenase: hisD.

Phenylalanine biosynthesis, chorismate => phenylpyruvate => phenylalanine (module M00024, partly present):
Step 1: Chorismate <=> Prephenate (R01715, EC 5.4.99.5). Catalysed by chorismate mutase: QGN29_02640.
Step 2: Prephenate => Phenylpyruvate. Prephenate <=> Phenylpyruvate + H2O + CO2 (R01373, EC 4.2.1.51). Catalysed by prephenate dehydratase: QGN29_02885.
Step 3: Phenylpyruvate => L-Phenylalanine. L-Phenylalanine + 2-Oxoglutarate <=> Phenylpyruvate + L-Glutamate (R00694, EC 2.6.1.1, 2.6.1.9). Catalysed by aspartate aminotransferase: QGN29_02030; aspartate aminotransferase: QGN29_03500; histidinol-phosphate aminotransferase: hisC.

Isoleucine biosynthesis, pyruvate => 2-oxobutanoate (module M00535, partly present):
Step 1: Pyruvate => (R)-2-Methylmalate. Reaction R07399. No gene is listed for this step.
Step 2: (R)-2-Methylmalate => 2-Methylmaleate. (R)-2-Methylmalate <=> 2-Methylmaleate + H2O (R03896, EC 4.2.1.35). Catalysed by 3-isopropylmalate/(R)-2-methylmalate dehydratase large subunit: QGN29_03915, leuC (QGN29_04020), leuC (QGN29_09755); 3-isopropylmalate/(R)-2-methylmalate dehydratase small subunit: leuD (QGN29_03920), leuD (QGN29_04025), leuD (QGN29_09760).
Step 3: 2-Methylmaleate => D-erythro-3-Methylmalate. 2-Methylmaleate + H2O <=> D-erythro-3-Methylmalate (R03898, EC 4.2.1.35). Catalysed by 3-isopropylmalate/(R)-2-methylmalate dehydratase large subunit: QGN29_03915, leuC; 3-isopropylmalate/(R)-2-methylmalate dehydratase small subunit: leuD.
Step 4: D-erythro-3-Methylmalate => 2-Oxobutanoate. 2-Oxobutanoate + CO2 + NADH + H+ <=> D-erythro-3-Methylmalate + NAD+ (R00994, EC 1.1.1.85). Catalysed by 3-isopropylmalate dehydrogenase: leuB (QGN29_09765).

Further reactions:
- L-Threonine => 2-Oxobutanoate. L-Threonine <=> 2-Oxobutanoate + Ammonia (R00996, EC 4.3.1.19). Catalysed by threonine dehydratase: QGN29_12885, QGN29_13355.
- L-Methionine => S-Adenosyl-L-methionine. Orthophosphate + Diphosphate + S-Adenosyl-L-methionine <=> ATP + L-Methionine + H2O (R00177, EC 2.5.1.6). Catalysed by S-adenosylmethionine synthetase: metK (QGN29_06025).
- D-Fructose 1,6-bisphosphate <=> D-Glyceraldehyde 3-phosphate. D-Fructose 1,6-bisphosphate <=> Glycerone phosphate + D-Glyceraldehyde 3-phosphate (R01068, EC 4.1.2.13). Catalysed by fructose-bisphosphate aldolase, class II: fbaA (QGN29_08645).
- Prephenate => 3-(4-Hydroxyphenyl)pyruvate. Prephenate + NAD+ <=> 3-(4-Hydroxyphenyl)pyruvate + CO2 + NADH + H+ (R01728, EC 1.3.1.12). Catalysed by cyclohexadieny/prephenate dehydrogenase: QGN29_06505.
- 3-(4-Hydroxyphenyl)pyruvate => L-Tyrosine. L-Tyrosine + 2-Oxoglutarate <=> 3-(4-Hydroxyphenyl)pyruvate + L-Glutamate (R00734, EC 2.6.1.1, 2.6.1.9). Catalysed by aspartate aminotransferase: QGN29_02030; aspartate aminotransferase: QGN29_03500; histidinol-phosphate aminotransferase: hisC.
- L-Arogenate => L-Tyrosine. L-Arogenate + NAD+ <=> L-Tyrosine + CO2 + NADH + H+ (R00732, EC 1.3.1.43). Catalysed by cyclohexadieny/prephenate dehydrogenase: QGN29_06505.
- L-Arogenate => L-Phenylalanine. L-Arogenate <=> L-Phenylalanine + H2O + CO2 (R00691, EC 4.2.1.51). Catalysed by prephenate dehydratase: QGN29_02885.
- D-Ribose 5-phosphate => 5-Phospho-alpha-D-ribose 1-diphosphate. ATP + D-Ribose 5-phosphate <=> AMP + 5-Phospho-alpha-D-ribose 1-diphosphate (R01049, EC 2.7.6.1). Catalysed by ribose-phosphate pyrophosphokinase: QGN29_08845.
- 3-Methyl-2-oxobutanoic acid => alpha-Isopropylmalate. alpha-Isopropylmalate + CoA <=> Acetyl-CoA + 3-Methyl-2-oxobutanoic acid + H2O (R01213, EC 2.3.3.13). Catalysed by 2-isopropylmalate synthase: QGN29_11040.
- alpha-Isopropylmalate => (2R,3S)-3-Isopropylmalate. (2R,3S)-3-Isopropylmalate <=> alpha-Isopropylmalate (R10170, EC 4.2.1.33). Catalysed by 3-isopropylmalate/(R)-2-methylmalate dehydratase large subunit: QGN29_03915, leuC; 3-isopropylmalate/(R)-2-methylmalate dehydratase small subunit: leuD.
- (2R,3S)-3-Isopropylmalate => 4-Methyl-2-oxopentanoate. (2R,3S)-3-Isopropylmalate + NAD+ <=> 4-Methyl-2-oxopentanoate + CO2 + NADH + H+ (R10052, EC 1.1.1.85). Catalysed by 3-isopropylmalate dehydrogenase: leuB.
- L-Aspartate <=> Oxaloacetate. L-Aspartate + 2-Oxoglutarate <=> Oxaloacetate + L-Glutamate (R00355, EC 2.6.1.1). Catalysed by aspartate aminotransferase: QGN29_02030; aspartate aminotransferase: QGN29_03500.
- L-Aspartate => L-Asparagine. ATP + L-Aspartate + L-Glutamine + H2O <=> AMP + Diphosphate + L-Asparagine + L-Glutamate (R00578, EC 6.3.5.4). Catalysed by asparagine synthase (glutamine-hydrolysing): asnB (QGN29_13690).
- L-Glutamate => L-Glutamine. ATP + L-Glutamate + Ammonia <=> ADP + Orthophosphate + L-Glutamine (R00253, EC 6.3.1.2). Catalysed by glutamine synthetase: QGN29_11075, QGN29_11085, glnA (QGN29_12805).
- L-Glutamine => L-Glutamate. 2 L-Glutamate + NADP+ <=> L-Glutamine + 2-Oxoglutarate + NADPH + H+ (R00114, EC 1.4.1.13). Catalysed by glutamate synthase (NADPH) large chain: gltB (QGN29_03645); glutamate synthase (NADPH) small chain: QGN29_03650.
- Glycine <=> L-Serine. 5,10-Methylenetetrahydrofolate + Glycine + H2O <=> Tetrahydrofolate + L-Serine (R00945, EC 2.1.2.1). Catalysed by glycine hydroxymethyltransferase: glyA (QGN29_11765).
- L-Serine => Pyruvate. L-Serine <=> Pyruvate + Ammonia (R00220, EC 4.3.1.17, 4.3.1.19). Catalysed by L-serine dehydratase: QGN29_02915; threonine dehydratase: QGN29_12885, QGN29_13355.
- (S)-1-Pyrroline-5-carboxylate => L-Proline. L-Proline + NAD+ <=> (S)-1-Pyrroline-5-carboxylate + NADH + H+ (R01248, EC 1.5.1.2). Catalysed by pyrroline-5-carboxylate reductase: proC.
- O-Phospho-L-serine => L-Cysteine. O-Phospho-L-serine + Hydrogen sulfide <=> L-Cysteine + Orthophosphate (R07274, EC 2.5.1.47). Catalysed by cysteine synthase: cysK, QGN29_13990.
- L-Histidinol => L-Histidine. L-Histidinol + 2 NAD+ + H2O <=> L-Histidine + 2 NADH + 2 H+ (R01158, EC 1.1.1.23). Catalysed by histidinol dehydrogenase: hisD.
- L-Leucine <=> 4-Methyl-2-oxopentanoate. L-Leucine + 2-Oxoglutarate <=> 4-Methyl-2-oxopentanoate + L-Glutamate (R01090, EC 2.6.1.42). Catalysed by branched-chain amino acid aminotransferase: QGN29_00520, QGN29_02545.

Modules complete in this genome:
- Valine/isoleucine biosynthesis, pyruvate => valine / 2-oxobutanoate => isoleucine (M00019)
- Serine biosynthesis, glycerate-3P => serine (M00020)
- Cysteine biosynthesis, serine => cysteine (M00021)
- Shikimate pathway, phosphoenolpyruvate + erythrose-4P => chorismate (M00022)
- Tryptophan biosynthesis, chorismate => tryptophan (M00023)
- Ornithine biosynthesis, glutamate => ornithine (M00028)
- Citrate cycle, first carbon oxidation, oxaloacetate => 2-oxoglutarate (M00010)
- Glycolysis, core module involving three-carbon compounds (M00002)
- PRPP biosynthesis, ribose-5P => PRPP (M00005)
- Pentose phosphate pathway, non-oxidative phase, fructose-6P => ribose-5P (M00007)
- Proline biosynthesis, glutamate => proline (M00015)
- Lysine biosynthesis, succinyl-DAP pathway, aspartate => lysine (M00016)
- Threonine biosynthesis, aspartate => homoserine => threonine (M00018)
- Isoleucine biosynthesis, threonine => 2-oxobutanoate => isoleucine (M00570)
- Leucine biosynthesis, 2-oxoisovalerate => 2-oxoisocaproate (M00432)
- Arginine biosynthesis, ornithine => arginine (M00844)
